filtered-Reactions.tbl (DriesClose/Validation-PaRMMoSaHN): reductive TCA cycle II
Organism: an organism or community that the file does not name
10 reactions and 8 genes.

reaction | equation | compartment | EC | gene rule | PMID
(S)-malate hydro-lyase (fumarate-forming) | L-Malate <=> H2O + Fumarate | cytosol | 4.2.1.2 | EGBHEG_02865 or EGBHEG_15415 or EGBHEG_15620 | -
citrate hydroxymutase | Citrate <=> Isocitrate | cytosol | 4.2.1.3, 4.2.1.4 | EGBHEG_22805 or EGBHEG_23950 | -
isocitrate hydro-lyase (cis-aconitate-forming) | Isocitrate <=> H2O + cis-Aconitate | cytosol | 4.2.1.3, 4.2.1.4 | EGBHEG_22805 or EGBHEG_23950 | -
citrate hydro-lyase (cis-aconitate-forming) | Citrate <=> H2O + cis-Aconitate | cytosol | 4.2.1.3, 4.2.1.4 | EGBHEG_22805 or EGBHEG_23950 | -
isocitrate hydro-lyase (cis-aconitate-forming) | D-threo-Isocitric acid <=> H2O + cis-Aconitate | cytosol | 4.2.1.3, 4.2.1.4 | EGBHEG_22805 or EGBHEG_23950 | -
isocitrate hydro-lyase (cis-aconitate-forming) | D-erythro-Isocitric acid <=> H2O + cis-Aconitate | cytosol | 4.2.1.3, 4.2.1.4 | EGBHEG_22805 or EGBHEG_23950 | -
citrate hydroxymutase | Citrate <=> D-threo-Isocitric acid | cytosol | 4.2.1.3, 4.2.1.4 | EGBHEG_22805 or EGBHEG_23950 | -
citrate hydroxymutase | Citrate <=> D-erythro-Isocitric acid | cytosol | 4.2.1.3, 4.2.1.4 | EGBHEG_22805 or EGBHEG_23950 | -
2-oxoglutarate synthase | H+ + CO2 + Succinyl-CoA + 2 Reducedferredoxin <=> 2-Oxoglutarate + CoA + 2 Oxidizedferredoxin | cytosol | 1.2.7.3, 1.2.7.9 | - | -
rxn11735 | ATP + 2-Oxoglutarate + H2CO3 => Phosphate + H+ + ADP + Oxalosuccinate | cytosol | 6.4.1.7 | EGBHEG_05000 or EGBHEG_06090 or EGBHEG_18910 | -